procyoni_gcf (tomstoten/bionetwork_project): Histidine metabolism
Organism: an organism or community that the file does not name
5 reactions.
The model file names no subsystems; reactions are grouped by the subsystem or pathway that their identifiers have in BiGG, VMH, KEGG or MetaCyc, so a group may be only a fragment of its pathway.

- Phosphoribosyl-AMP + H2O <=> phosphoribosylformiminoaicar-phosphate in the cytosol. 1-(5-phospho-D-ribosyl)-AMP 1,6-hydrolase (EC 3.5.4.19), no gene assigned.
- phosphoribosylformiminoaicar-phosphate <=> phosphoribulosylformimino-AICAR-phosphate in the cytosol. N-(5'-Phospho-D-Ribosylformimino)-5-Amino-1- (5''-Phospho-D-Ribosyl)-4-Imidazolecarboxamide Ketol-Isomerase (EC 5.3.1.16), no gene assigned.
- phosphoribulosylformimino-AICAR-phosphate + L-Glutamine => D-erythro-imidazol-glycerol-phosphate + L-Glutamate + H+ + AICAR in the cytosol. Imidazole-glycerol-3-phosphate synthase (EC 2.4.2.-, 4.1.3.-, 4.3.2.10), no gene assigned.
- D-erythro-imidazol-glycerol-phosphate => H2O + imidazole acetol-phosphate in the cytosol. D-erythro-1-(Imidazol-4-yl)glycerol 3-phosphate hydro-lyase (EC 4.2.1.19), no gene assigned.
- H+ + L-Histidine => Histamine + CO2 in the cytosol. L-Histidine Carboxy-Lyase (Histamine-Forming) (EC 4.1.1.22, 4.1.1.28), no gene assigned.